# Tryptophan metabolism - Gordonia sp. NB41Y
KEGG pathway gon00380
Organism: Gordonia sp. NB41Y (Prokaryotes > Bacteria > Actinomycetota > Gordonia)
The steps and any description are KEGG's general ones. This genome's genes are matched to them by orthology.
Only part of this genome's gene assignments is listed here.
Class: Metabolism > Amino acid metabolism

Reactions:
* 3-Hydroxyanthranilate => Cinnavalininate. 2 3-Hydroxyanthranilate + 4 Oxygen <=> Cinnavalininate + 2 Superoxide + 2 Hydrogen peroxide + 2 H+ (R02670, EC 1.11.1.21). Catalysed by catalase-peroxidase: katG (Q9K23_24875).
* 2-Oxoadipate => Glutaryl-CoA. 2-Oxoadipate + CoA + NAD+ <=> Glutaryl-CoA + CO2 + NADH + H+ (R01933, EC 1.2.1.-). Catalysed by dihydrolipoyl dehydrogenase: lpdA (Q9K23_09330).
